One subsystem of blankName (saracardoso/Metabolic_Models), a genome-scale metabolic model of Homo sapiens: 39 reactions and 38 genes.

1. MAR02368, EC 1.14.19.3
   H+ + linoleoyl-CoA + NADPH + O2 -> gamma-linolenoyl-CoA + 2 H2O + NADP+  (cytosol)
   Genes: FADS2 or FADS1 or FADS3

2. MAR02371, EC 2.3.1.199
   gamma-linolenoyl-CoA + H+ + malonyl-CoA -> 3-oxo-dihomo-gamma-linolenoyl-CoA + CO2 + CoA  (cytosol)
   Genes: ELOVL5 or ELOVL1 or ELOVL4 or ELOVL3 or ELOVL7 or ELOVL6 or ELOVL2
   Evidence: PMID 10970790, 10970790

3. MAR02374
   3-oxo-dihomo-gamma-linolenoyl-CoA + H+ + NADPH -> 3(S)-hydroxy-dihomo-gamma-linolenoyl-CoA + NADP+  (cytosol)

4. MAR02376
   3(S)-hydroxy-dihomo-gamma-linolenoyl-CoA -> H2O + trans-2-cis,cis,cis-8,11,14-eicosatetraenoyl-CoA  (cytosol)

5. MAR02378, EC 1.3.1.93
   H+ + NADPH + trans-2-cis,cis,cis-8,11,14-eicosatetraenoyl-CoA -> dihomo-gamma-linolenoyl-CoA + NADP+  (cytosol)
   Genes: TECR or TECRL
   Evidence: PMID 10970790, 10970790

6. MAR02380, EC 1.14.19.-
   dihomo-gamma-linolenoyl-CoA + H+ + NADPH + O2 -> arachidonyl-CoA + 2 H2O + NADP+  (cytosol)
   Genes: FADS2 or FADS1 or FADS3 Closed in the default model.

7. MAR02383, EC 2.3.1.199
   arachidonyl-CoA + H+ + malonyl-CoA -> 3-oxo-docosa-7,10,13,16-all-cis-tetraenoyl-CoA + CO2 + CoA  (cytosol)
   Genes: ELOVL5 or ELOVL1 or ELOVL4 or ELOVL3 or ELOVL7 or ELOVL6 or ELOVL2
   Evidence: PMID 10970790, 10970790 Closed in the default model.

8. MAR02387, EC 1.1.1.330
   3-oxo-docosa-7,10,13,16-all-cis-tetraenoyl-CoA + H+ + NADPH -> 3(S)-hydroxy-docosa-7,10,13,16-all-cis-tetraenoyl-CoA + NADP+  (cytosol)
   Genes: HSD17B12
   Evidence: PMID 10970790, 10970790 Closed in the default model.

9. MAR02389, EC 4.2.1.134
   3(S)-hydroxy-docosa-7,10,13,16-all-cis-tetraenoyl-CoA -> (2E,7Z,10Z,13Z,16Z)-docosapentaenoyl-CoA + H2O  (cytosol)
   Genes: HACD3 or HIGD2A or HACD1 or HACD4 or HACD2
   Evidence: PMID 10970790, 10970790 Closed in the default model.

10. MAR02391
   (2E,7Z,10Z,13Z,16Z)-docosapentaenoyl-CoA + H+ + NADPH -> (7Z,10Z,13Z,16Z)-docosatetraenoyl-CoA + NADP+  (cytosol) Closed in the default model.

11. MAR02393
   (7Z,10Z,13Z,16Z)-docosatetraenoyl-CoA + H+ + NADPH + O2 -> (4Z,7Z,10Z,13Z,16Z)-docosapentaenoyl-CoA + 2 H2O + NADP+  (cytosol) Closed in the default model.

12. MAR02395, EC 2.3.1.199
   (7Z,10Z,13Z,16Z)-docosatetraenoyl-CoA + H+ + malonyl-CoA -> 3-oxo-tetracosa-9,12,15,18-all-cis-tetraenoyl-CoA + CO2 + CoA  (cytosol)
   Genes: ELOVL5 or ELOVL1 or ELOVL4 or ELOVL3 or ELOVL7 or ELOVL6 or ELOVL2

13. MAR02397, EC 1.1.1.330
   3-oxo-tetracosa-9,12,15,18-all-cis-tetraenoyl-CoA + H+ + NADPH -> 3(S)-hydroxy-tetracosa-12,15,18,21-all-cis-tetraenoyl-CoA + NADP+  (cytosol)
   Genes: HSD17B12
   Evidence: PMID 10970790, 10970790

14. MAR02399, EC 4.2.1.134
   3(S)-hydroxy-tetracosa-12,15,18,21-all-cis-tetraenoyl-CoA -> 2-trans-9,12,15,18-all-cis-tetracosapentaenoyl-CoA + H2O  (cytosol)
   Genes: HACD3 or HIGD2A or HACD1 or HACD4 or HACD2
   Evidence: PMID 10970790, 10970790

15. MAR02401, EC 1.3.1.93
   2-trans-9,12,15,18-all-cis-tetracosapentaenoyl-CoA + H+ + NADPH -> (9Z,12Z,15Z,18Z)-tetracosatetraenoyl-CoA + NADP+  (cytosol)
   Genes: TECR or TECRL
   Evidence: PMID 10970790, 10970790

16. MAR02403
   (9Z,12Z,15Z,18Z)-tetracosatetraenoyl-CoA + H+ + NADPH + O2 -> (6Z,9Z,12Z,15Z,18Z)-tetracosapentaenoyl-CoA + 2 H2O + NADP+  (cytosol) Closed in the default model.

17. MAR02415, EC 2.3.1.199
   dihomo-gamma-linolenoyl-CoA + H+ + malonyl-CoA -> 3-oxo-docosa-cis,cis,cis-10,13,16-trienoyl-CoA + CO2 + CoA  (cytosol)
   Genes: ELOVL5 or ELOVL1 or ELOVL4 or ELOVL3 or ELOVL7 or ELOVL6 or ELOVL2
   Evidence: PMID 10970790, 10970790

18. MAR02417, EC 1.1.1.330
   3-oxo-docosa-cis,cis,cis-10,13,16-trienoyl-CoA + H+ + NADPH -> 3(S)-hydroxy-10,13,16-all-cis-docosatrienoyl-CoA + NADP+  (cytosol)
   Genes: HSD17B12
   Evidence: PMID 10970790, 10970790

19. MAR02419, EC 4.2.1.134
   3(S)-hydroxy-10,13,16-all-cis-docosatrienoyl-CoA -> H2O + trans,cis,cis,cis-2,10,13,16-docosatetraenoyl-CoA  (cytosol)
   Genes: HACD3 or HIGD2A or HACD1 or HACD4 or HACD2
   Evidence: PMID 10970790, 10970790

20. MAR02421, EC 1.3.1.93
   H+ + NADPH + trans,cis,cis,cis-2,10,13,16-docosatetraenoyl-CoA -> 10,13,16-docosatrienoyl-CoA + NADP+  (cytosol)
   Genes: TECR or TECRL
   Evidence: PMID 10970790, 10970790

21. MAR02408, EC 1.3.3.6
   (6Z,9Z,12Z,15Z,18Z)-tetracosapentaenoyl-CoA + O2 -> H2O2 + trans-2-all-cis-6,9,12,15,18-tetracosahexaenoyl-CoA  (peroxisome)
   Genes: ACOX3 or ACOX1
   Evidence: PMID 11734209, 11734209

22. MAR02409, EC 4.2.1.17
   H2O + trans-2-all-cis-6,9,12,15,18-tetracosahexaenoyl-CoA -> 3(S)-hydroxy-tetracosa-6,9,12,15,18-all-cis-pentaenoyl-CoA  (peroxisome)
   Genes: HADHA and EHHADH and ECI1 and ECI2
   Evidence: PMID 11734209, 11734209

23. MAR02410, EC 1.1.1.35, 1.1.1.211
   3(S)-hydroxy-tetracosa-6,9,12,15,18-all-cis-pentaenoyl-CoA + NAD+ -> 3-oxo-all-cis-6,9,12,15,18-tetracosapentaenoyl-CoA + H+ + NADH  (peroxisome)
   Genes: ACAA1 and EHHADH and HSD17B4
   Evidence: PMID 11734209, 11734209

24. MAR02411, EC 2.3.1.16
   3-oxo-all-cis-6,9,12,15,18-tetracosapentaenoyl-CoA + CoA -> (4Z,7Z,10Z,13Z,16Z)-docosapentaenoyl-CoA + acetyl-CoA  (peroxisome)
   Genes: ACAA1 and MYO5B
   Evidence: PMID 11734209, 11734209

25. MAR02423, EC 2.3.1.199
   H+ + linoleoyl-CoA + malonyl-CoA -> 3-oxoeicosa-cis,cis-11,14-dienoyl-CoA + CO2 + CoA  (cytosol)
   Genes: ELOVL5 or ELOVL1 or ELOVL4 or ELOVL3 or ELOVL7 or ELOVL6 or ELOVL2
   Evidence: PMID 10970790, 10970790

26. MAR02426, EC 1.1.1.330
   3-oxoeicosa-cis,cis-11,14-dienoyl-CoA + H+ + NADPH -> (3S)-hydroxy-eicosa-cis,cis-11,14-dienoyl-CoA + NADP+  (cytosol)
   Genes: HSD17B12
   Evidence: PMID 10970790, 10970790

27. MAR02428, EC 4.2.1.134
   (3S)-hydroxy-eicosa-cis,cis-11,14-dienoyl-CoA -> H2O + trans,cis,cis-2,11,14-eicosatrienoyl-CoA  (cytosol)
   Genes: HACD3 or HIGD2A or HACD1 or HACD4 or HACD2
   Evidence: PMID 10970790, 10970790

28. MAR02430, EC 1.3.1.93
   H+ + NADPH + trans,cis,cis-2,11,14-eicosatrienoyl-CoA -> (11Z,14Z)-eicosadienoyl-CoA + NADP+  (cytosol)
   Genes: TECR or TECRL
   Evidence: PMID 10970790, 10970790

29. MAR02433, EC 2.3.1.199
   (11Z,14Z)-eicosadienoyl-CoA + H+ + malonyl-CoA -> 3-oxodocasa-cis,cis-13,16-dienoyl-CoA + CO2 + CoA  (cytosol)
   Genes: ELOVL5 or ELOVL1 or ELOVL4 or ELOVL3 or ELOVL7 or ELOVL6 or ELOVL2
   Evidence: PMID 10970790, 10970790

30. MAR02434, EC 1.1.1.330
   3-oxodocasa-cis,cis-13,16-dienoyl-CoA + H+ + NADPH -> (3S)-hydroxy-docasa-cis,cis-13,16-dienoyl-CoA + NADP+  (cytosol)
   Genes: HSD17B12
   Evidence: PMID 10970790, 10970790

31. MAR02435, EC 4.2.1.134
   (3S)-hydroxy-docasa-cis,cis-13,16-dienoyl-CoA -> H2O + trans,cis,cis-2,13,16-docasatrienoyl-CoA  (cytosol)
   Genes: HACD3 or HIGD2A or HACD1 or HACD4 or HACD2
   Evidence: PMID 10970790, 10970790

32. MAR02436, EC 1.3.1.93
   H+ + NADPH + trans,cis,cis-2,13,16-docasatrienoyl-CoA -> (13Z,16Z)-docosadienoyl-CoA + NADP+  (cytosol)
   Genes: TECR or TECRL
   Evidence: PMID 10970790, 10970790

33. MAR03452, EC 1.3.8.7, 1.3.8.8, 1.3.8.9, 1.3.99.-
   FAD + gamma-linolenoyl-CoA -> (2E,6Z,9Z,12Z)-octadecatetraenoyl-CoA + FADH2  (mitochondria)
   Genes: ACADVL or ACADL or ACADM or ACAD9
   Evidence: PMID 10407780, 7775433

34. MAR03453, EC 4.2.1.17
   (2E,6Z,9Z,12Z)-octadecatetraenoyl-CoA + H2O -> 3(S)-hydroxy-(6Z,9Z,12Z)-octadecatrienoyl-CoA  (mitochondria)
   Genes: HADHA and EHHADH and ECHS1
   Evidence: PMID 10407780, 7775433

35. MAR03454, EC 1.1.1.35, 1.1.1.211
   3(S)-hydroxy-(6Z,9Z,12Z)-octadecatrienoyl-CoA + NAD+ <-> 3-oxo-(6Z,9Z,12Z)-octadecatrienoyl-CoA + H+ + NADH  (mitochondria)
   Genes: HSD17B10 and HADHA and HADH
   Evidence: PMID 10407780, 7775433

36. MAR03455, EC 2.3.1.16, 1.1.1.211
   (4Z,7Z,10Z)-hexadecatrienoyl-CoA + acetyl-CoA <-> 3-oxo-(6Z,9Z,12Z)-octadecatrienoyl-CoA + CoA  (mitochondria)
   Genes: HADHA and HADHB and ACAA2
   Evidence: PMID 10407780, 7775433

37. MAR03456, EC 1.3.8.7, 1.3.8.8, 1.3.8.9, 1.3.99.-
   (4Z,7Z,10Z)-hexadecatrienoyl-CoA + O2 -> (2E,4Z,7Z,10Z)-hexadecatetraenoyl-CoA + H2O2  (mitochondria)
   Genes: ACADVL or ACADL or ACADM or ACAD9
   Evidence: PMID 10407780, 7775433

38. MAR03457, EC 1.3.1.34
   (2E,4Z,7Z,10Z)-hexadecatetraenoyl-CoA + H+ + NADPH <-> (3Z,7Z,10Z)-hexadecatrienoyl-CoA + NADP+  (mitochondria)
   Genes: DECR1 or DECR2
   Evidence: PMID 10407780, 7775433

39. MAR03458, EC 5.3.3.8
   (3Z,7Z,10Z)-hexadecatrienoyl-CoA -> trans,cis,cis-2,7,10-hexadecatrienoyl-CoA  (mitochondria)
   Genes: ECI1 or ECI2
   Evidence: PMID 10407780, 7775433

Subsystem: Omega-6 fatty acid metabolism